Lactobacillus kunkeei strain AR114 (Tjmoutinho/Lactobacillus): Lysine biosynthesis
Organism: Apilactobacillus kunkeei
7 reactions and 4 genes.
The model file names no subsystems; reactions are grouped by the subsystem or pathway that their identifiers have in BiGG, VMH, KEGG or MetaCyc, so a group may be only a fragment of its pathway.

1. N6-Acetyl-LL-2,6-diaminoheptanedioate amidohydrolase, EC 3.5.1.47
   H2O + N-acetyl-LL-2,6-diaminopimelate <-> Acetate + LL-2,6-Diaminopimelate  (cytosol)
   Genes: 148814_._6_._peg_._456

2. LL-2,6-Diaminoheptanedioate 2-epimerase, EC 5.1.1.7
   LL-2,6-Diaminopimelate <-> meso-2,6-Diaminopimelate  (cytosol)
   Genes: 148814_._6_._peg_._460

3. meso-2,6-diaminoheptanedioate carboxy-lyase (L-lysine-forming), EC 4.1.1.20
   H+ + meso-2,6-Diaminopimelate <-> CO2 + L-Lysine  (cytosol)
   Genes: 148814_._6_._peg_._458

4. UDP-N-acetylmuramoyl-L-alanyl-D-glutamate:(L)-meso-2,6-diaminoheptanedioate gamma-ligase (ADP-forming), EC 6.3.2.13
   ATP + meso-2,6-Diaminopimelate + UDP-N-acetylmuramoyl-L-alanyl-D-glutamate -> ADP + Phosphate + H+ + UDP-N-acetylmuramoyl-L-alanyl-D-gamma-glutamyl-meso-2-6-diaminopimelate  (cytosol)

5. UDP-N-acetylmuramoyl-L-alanyl-D-glutamyl-meso-2,6-diaminoheptanedioate:D-alanyl-D-alanine ligase(ADP-forming), EC 6.3.2.10, 6.3.2.15
   ATP + Ala-Ala + UDP-N-acetylmuramoyl-L-alanyl-D-gamma-glutamyl-meso-2-6-diaminopimelate -> ADP + Phosphate + H+ + UDP-N-acetylmuramoyl-L-alanyl-D-glutamyl-6-carboxy-L-lysyl-D-alanyl- D-alanine  (cytosol)

6. rxn03012, EC 3.5.99.-
   L-2-Amino-6-oxopimelate -> H2O + H+ + tetrahydrodipicolinate  (cytosol)

7. Acetyl-CoA:L-2,3,4,5-tetrahydrodipicolinate N2-acetyltransferase, EC 2.3.1.89
   H2O + Acetyl-CoA + tetrahydrodipicolinate <-> CoA + L-2-Acetamido-6-oxopimelate  (cytosol)
   Genes: 148814_._6_._peg_._457

Genes: 148814_._6_._peg_._457, 148814_._6_._peg_._460, 148814_._6_._peg_._456, 148814_._6_._peg_._458